# Phosphatidylcholine Biosynthesis PC(18:2(9Z,12Z)/22:5(4Z,7Z,10Z,13Z,16Z)) (SMP0080650, PW081666)

Organism: Bos taurus
Category: Metabolite Pathway / Metabolic
Propagated by homology from SMP0014471

## Reactions and transport
1. PS(18:2(9Z,12Z)/22:5(4Z,7Z,10Z,13Z,16Z)) => PE(18:2(9Z,12Z)/22:5(4Z,7Z,10Z,13Z,16Z)) + Carbon dioxide; enzyme: Phosphatidylserine decarboxylase proenzyme, mitochondrial (PISD)
2. Transport: PE(18:2(9Z,12Z)/22:5(4Z,7Z,10Z,13Z,16Z)) [Mitochondrial Inner Membrane] => PE(18:2(9Z,12Z)/22:5(4Z,7Z,10Z,13Z,16Z)) [Mitochondrial membrane]
3. Transport: PE(18:2(9Z,12Z)/22:5(4Z,7Z,10Z,13Z,16Z)) [Endoplasmic Reticulum Membrane] => PE(18:2(9Z,12Z)/22:5(4Z,7Z,10Z,13Z,16Z)) [Mitochondrial membrane]
4. PE(18:2(9Z,12Z)/22:5(4Z,7Z,10Z,13Z,16Z)) + S-Adenosylmethionine => S-Adenosylhomocysteine + PE-NMe(18:2(9Z,12Z)/22:5(4Z,7Z,10Z,13Z,16Z)); enzyme: Phosphatidylethanolamine N-methyltransferase (PEMT)
5. PE-NMe(18:2(9Z,12Z)/22:5(4Z,7Z,10Z,13Z,16Z)) + S-Adenosylmethionine => S-Adenosylhomocysteine + PE-NMe2(18:2(9Z,12Z)/22:5(4Z,7Z,10Z,13Z,16Z)); enzyme: Phosphatidylethanolamine N-methyltransferase (PEMT); EC 2.1.1.71
6. PE-NMe2(18:2(9Z,12Z)/22:5(4Z,7Z,10Z,13Z,16Z)) + S-Adenosylmethionine => PC(18:2(9Z,12Z)/22:5(4Z,7Z,10Z,13Z,16Z)) + S-Adenosylhomocysteine; enzyme: Phosphatidylethanolamine N-methyltransferase (PEMT); EC 2.1.1.71
7. Transport: PC(18:2(9Z,12Z)/22:5(4Z,7Z,10Z,13Z,16Z)) [Endoplasmic Reticulum Membrane] => PC(18:2(9Z,12Z)/22:5(4Z,7Z,10Z,13Z,16Z)) [Mitochondrial membrane]
8. Ethanolamine + Adenosine triphosphate => Adenosine diphosphate + Hydrogen Ion + O-Phosphoethanolamine; enzyme: Choline kinase alpha (CHKA); EC 2.7.1.82
9. Cytidine triphosphate + O-Phosphoethanolamine => CDP-Ethanolamine + Pyrophosphate; enzyme: Ethanolamine-phosphate cytidylyltransferase (PCYT2); EC 2.7.7.14
10. CDP-Ethanolamine + DG(18:2(9Z,12Z)/22:5(4Z,7Z,10Z,13Z,16Z)/0:0) => Cytidine monophosphate + PE(18:2(9Z,12Z)/22:5(4Z,7Z,10Z,13Z,16Z)); enzyme: Ethanolaminephosphotransferase 1 (SELENOI)
11. Choline + Adenosine triphosphate => Adenosine diphosphate + Phosphorylcholine; enzyme: Choline kinase alpha (CHKA)
12. Cytidine triphosphate + Phosphorylcholine => CDP-Choline + Pyrophosphate; enzyme: Ethanolamine-phosphate cytidylyltransferase (PCYT2); EC 2.7.7.15
13. CDP-Choline + DG(18:2(9Z,12Z)/22:5(4Z,7Z,10Z,13Z,16Z)/0:0) => Cytidine monophosphate + PC(18:2(9Z,12Z)/22:5(4Z,7Z,10Z,13Z,16Z)) + Hydrogen Ion; enzyme: Ethanolaminephosphotransferase 1 (SELENOI)

## Proteins
Phosphatidylethanolamine N-methyltransferase (PEMT, Q7YRH6); Phosphatidylserine decarboxylase proenzyme, mitochondrial (PISD, Q58DH2); Ethanolamine-phosphate cytidylyltransferase (PCYT2, Q5EA75); Choline kinase alpha (CHKA, F1MI39); Ethanolaminephosphotransferase 1 (SELENOI, Q17QM4)

## Metabolites
Adenosine diphosphate; Adenosine triphosphate; CDP-Choline; CDP-Ethanolamine; Carbon dioxide; Choline; Cytidine monophosphate; Cytidine triphosphate; DG(18:2(9Z,12Z)/22:5(4Z,7Z,10Z,13Z,16Z)/0:0); Ethanolamine; Hydrogen Ion; O-Phosphoethanolamine; PC(18:2(9Z,12Z)/22:5(4Z,7Z,10Z,13Z,16Z)); PE(18:2(9Z,12Z)/22:5(4Z,7Z,10Z,13Z,16Z)); PE-NMe(18:2(9Z,12Z)/22:5(4Z,7Z,10Z,13Z,16Z)); PE-NMe2(18:2(9Z,12Z)/22:5(4Z,7Z,10Z,13Z,16Z)); PS(18:2(9Z,12Z)/22:5(4Z,7Z,10Z,13Z,16Z)); Phosphorylcholine; Pyrophosphate; S-Adenosylhomocysteine; S-Adenosylmethionine

## Description
Phosphatidylcholines (PC) are a class of phospholipids that incorporate a phosphocholine headgroup into a diacylglycerol backbone. They are the most abundant phospholipid in eukaryotic cell membranes and has both structural and signalling roles. In eukaryotes, there exist two phosphatidylcholine biosynthesis pathways: the Kennedy pathway and the methylation pathway. The Kennedy pathway begins with the direct phosphorylation of free choline into phosphocholine followed by conversion into CDP-choline and subsequently phosphatidylcholine. It is the major synthesis route in animals. The methylation pathway involves the 3 successive methylations of phosphatidylethanolamine to form phosphatidylcholine. The first reaction of the Kennedy pathway involves the cytosol-localized enzyme choline/ethanolamine kinase catalyzing the conversion of choline into phosphocholine. Second, choline-phosphate cytidylyltransferase, localized to the endoplasmic reticulum membrane, catalyzes the conversion of phosphocholine to CDP-choline. Last, choline/ethanolaminephosphotransferase catalyzes phosphatidylcholine biosynthesis from CDP-choline. It requires either magnesium or manganese ions as cofactors. A parallel Kennedy pathway forms phosphatidylethanolamine from ethanolamine - the only difference being a different enzyme, ethanolamine-phosphate cytidylyltransferase, catalyzing the second step. Phosphatidylethanolamine is also synthesized from phosphatidylserine in the mitochondrial membrane by phosphatidylserine decarboxylase. Phosphatidylethanolamine funnels into the methylation pathway in which phosphatidylethanolamine N-methyltransferase (PEMT) then catalyzes three sequential N-methylation steps to convert phosphatidylethanolamine to phosphatidylcholine. PEMT uses S-adenosyl-L-methionine as a methyl donor.

## References
PMID 16305752, PMID 19393038, PMID 6859873